Biosynthesis of amino acids - Lactobacillus intestinalis
KEGG pathway liq01230
Organism: Lactobacillus intestinalis (Prokaryotes > Bacteria > Bacilli > Lactobacillus)
Projected from a reference pathway through KEGG orthologs, so not all of it need apply to this organism.
Class: Pathway map

Lysine biosynthesis, acetyl-DAP pathway, aspartate => lysine (module M00525, complete in this genome):
(1) L-Aspartate => 4-Phospho-L-aspartate. ATP + L-Aspartate <=> ADP + 4-Phospho-L-aspartate (R00480, EC 2.7.2.4). Catalysed by aspartate kinase: KBW87_04650.
(2) 4-Phospho-L-aspartate => L-Aspartate 4-semialdehyde. L-Aspartate 4-semialdehyde + Orthophosphate + NADP+ <=> 4-Phospho-L-aspartate + NADPH + H+ (R02291, EC 1.2.1.11). Catalysed by aspartate-semialdehyde dehydrogenase: KBW87_04615.
(3) L-Aspartate 4-semialdehyde => (2S,4S)-4-Hydroxy-2,3,4,5-tetrahydrodipicolinate. L-Aspartate 4-semialdehyde + Pyruvate <=> (2S,4S)-4-Hydroxy-2,3,4,5-tetrahydrodipicolinate + H2O (R10147, EC 4.3.3.7). Catalysed by 4-hydroxy-tetrahydrodipicolinate synthase: dapA (KBW87_04630).
(4) (2S,4S)-4-Hydroxy-2,3,4,5-tetrahydrodipicolinate => 2,3,4,5-Tetrahydrodipicolinate. 2,3,4,5-Tetrahydrodipicolinate + NAD+ + H2O <=> (2S,4S)-4-Hydroxy-2,3,4,5-tetrahydrodipicolinate + NADH + H+ (R04198, EC 1.17.1.8). Catalysed by 4-hydroxy-tetrahydrodipicolinate reductase: KBW87_04625. Alternatively: 2,3,4,5-Tetrahydrodipicolinate + NADP+ + H2O <=> (2S,4S)-4-Hydroxy-2,3,4,5-tetrahydrodipicolinate + NADPH + H+ (R04199, EC 1.17.1.8). Catalysed by 4-hydroxy-tetrahydrodipicolinate reductase: KBW87_04625.
(5) 2,3,4,5-Tetrahydrodipicolinate => N-Acetyl-L-2-amino-6-oxopimelate. 2,3,4,5-Tetrahydrodipicolinate + Acetyl-CoA + H2O <=> N-Acetyl-L-2-amino-6-oxopimelate + CoA (R04364, EC 2.3.1.89). Catalysed by tetrahydrodipicolinate N-acetyltransferase: dapD (KBW87_04640).
(6) N-Acetyl-L-2-amino-6-oxopimelate => N6-Acetyl-LL-2,6-diaminoheptanedioate. N6-Acetyl-LL-2,6-diaminoheptanedioate + 2-Oxoglutarate <=> N-Acetyl-L-2-amino-6-oxopimelate + L-Glutamate (R04467, EC 2.6.1.-). Catalysed by aminotransferase: KBW87_03880, KBW87_04620.
(7) N6-Acetyl-LL-2,6-diaminoheptanedioate => LL-2,6-Diaminoheptanedioate. N6-Acetyl-LL-2,6-diaminoheptanedioate + H2O <=> Acetate + LL-2,6-Diaminoheptanedioate (R02733, EC 3.5.1.47). Catalysed by N-acetyldiaminopimelate deacetylase: KBW87_04635.
(8) LL-2,6-Diaminoheptanedioate <=> meso-2,6-Diaminoheptanedioate (R02735, EC 5.1.1.7). Catalysed by diaminopimelate epimerase: KBW87_04655.
(9) meso-2,6-Diaminoheptanedioate => L-Lysine. meso-2,6-Diaminoheptanedioate <=> L-Lysine + CO2 (R00451, EC 4.1.1.20). Catalysed by diaminopimelate decarboxylase: lysA (KBW87_04645).

Glycolysis, core module involving three-carbon compounds (module M00002, complete in this genome):
(1) Glycerone phosphate <=> D-Glyceraldehyde 3-phosphate. D-Glyceraldehyde 3-phosphate <=> Glycerone phosphate (R01015, EC 5.3.1.1). Catalysed by triosephosphate isomerase (TIM): KBW87_05455.
(2) D-Glyceraldehyde 3-phosphate <=> 3-Phospho-D-glyceroyl phosphate. D-Glyceraldehyde 3-phosphate + Orthophosphate + NAD+ <=> 3-Phospho-D-glyceroyl phosphate + NADH + H+ (R01061, EC 1.2.1.12). Catalysed by glyceraldehyde 3-phosphate dehydrogenase (phosphorylating): gap (KBW87_05465).
(3) 3-Phospho-D-glyceroyl phosphate <=> 3-Phospho-D-glycerate. ATP + 3-Phospho-D-glycerate <=> ADP + 3-Phospho-D-glyceroyl phosphate (R01512, EC 2.7.2.3). Catalysed by phosphoglycerate kinase: KBW87_05460.
(4) 3-Phospho-D-glycerate <=> 2-Phospho-D-glycerate. 2-Phospho-D-glycerate <=> 3-Phospho-D-glycerate (R01518, EC 5.4.2.11). Catalysed by 2,3-bisphosphoglycerate-dependent phosphoglycerate mutase: KBW87_00860, KBW87_01655.
(5) 2-Phospho-D-glycerate <=> Phosphoenolpyruvate. 2-Phospho-D-glycerate <=> Phosphoenolpyruvate + H2O (R00658, EC 4.2.1.11). Catalysed by enolase 1/2/3: eno (KBW87_03665).
(6) Phosphoenolpyruvate => Pyruvate. ATP + Pyruvate <=> ADP + Phosphoenolpyruvate (R00200, EC 2.7.1.40). Catalysed by pyruvate kinase: pyk (KBW87_04410).

Cysteine biosynthesis, methionine => cysteine (module M00609, partly present):
(1) L-Methionine => S-Adenosyl-L-methionine. Orthophosphate + Diphosphate + S-Adenosyl-L-methionine <=> ATP + L-Methionine + H2O (R00177, EC 2.5.1.6). Catalysed by S-adenosylmethionine synthetase: metK (KBW87_02375).
(2) S-Adenosyl-L-methionine => S-Adenosyl-L-homocysteine. Reaction R10404. No gene is listed for this step.
(3) S-Adenosyl-L-homocysteine => S-Ribosyl-L-homocysteine. S-Adenosyl-L-homocysteine + H2O <=> S-Ribosyl-L-homocysteine + Adenine (R00194, EC 3.2.2.9). Catalysed by adenosylhomocysteine nucleosidase: KBW87_04800.
(4) S-Ribosyl-L-homocysteine => L-Homocysteine. S-Ribosyl-L-homocysteine <=> (S)-4,5-Dihydroxypentane-2,3-dione + L-Homocysteine (R01291, EC 4.4.1.21). Catalysed by S-ribosylhomocysteine lyase: KBW87_02110.
(5) L-Homocysteine => L-Cystathionine. Reaction R10305. No gene is listed for this step.
(6) L-Cystathionine => L-Cysteine. Reaction R01001. No gene is listed for this step.

Formaldehyde assimilation, ribulose monophosphate pathway (module M00345, partly present):
(1) D-Ribulose 5-phosphate + Formaldehyde <=> D-arabino-Hex-3-ulose 6-phosphate. Reaction R05338. No gene is listed for this step.
(2) D-arabino-Hex-3-ulose 6-phosphate <=> D-Fructose 6-phosphate. Reaction R05339. No gene is listed for this step.
(3) D-Fructose 6-phosphate <=> D-Fructose 1,6-bisphosphate. ATP + D-Fructose 6-phosphate <=> ADP + D-Fructose 1,6-bisphosphate (R00756, EC 2.7.1.11). Catalysed by 6-phosphofructokinase 1: pfkA (KBW87_04415).
(4) D-Fructose 1,6-bisphosphate <=> D-Glyceraldehyde 3-phosphate. D-Fructose 1,6-bisphosphate <=> Glycerone phosphate + D-Glyceraldehyde 3-phosphate (R01068, EC 4.1.2.13). Catalysed by fructose-bisphosphate aldolase, class II: KBW87_02685.

Further reactions:
- N-Succinyl-LL-2,6-diaminoheptanedioate => LL-2,6-Diaminoheptanedioate. N-Succinyl-LL-2,6-diaminoheptanedioate + H2O <=> Succinate + LL-2,6-Diaminoheptanedioate (R02734, EC 3.5.1.18). Catalysed by succinyl-diaminopimelate desuccinylase: KBW87_08910.
- L-Arginine => L-Ornithine + Urea. L-Arginine + H2O <=> L-Ornithine + Urea (R00551, EC 3.5.3.1). Catalysed by arginase: KBW87_08835.
- D-Xylulose 5-phosphate <=> D-Ribulose 5-phosphate. D-Ribulose 5-phosphate <=> D-Xylulose 5-phosphate (R01529, EC 5.1.3.1). Catalysed by ribulose-phosphate 3-epimerase: rpe (KBW87_03300).
- D-Ribulose 5-phosphate <=> D-Ribose 5-phosphate. D-Ribose 5-phosphate <=> D-Ribulose 5-phosphate (R01056, EC 5.3.1.6). Catalysed by ribose 5-phosphate isomerase A: rpiA (KBW87_05725), KBW87_08715.
- D-Ribose 5-phosphate => 5-Phospho-alpha-D-ribose 1-diphosphate. ATP + D-Ribose 5-phosphate <=> AMP + 5-Phospho-alpha-D-ribose 1-diphosphate (R01049, EC 2.7.6.1). Catalysed by ribose-phosphate pyrophosphokinase: KBW87_00605, KBW87_01085.
- L-Aspartate => L-Alanine. L-Aspartate <=> L-Alanine + CO2 (R00397, EC 4.1.1.12). Catalysed by aspartate 4-decarboxylase: KBW87_05945.
- L-Aspartate => L-Asparagine. ATP + L-Aspartate + Ammonia <=> AMP + Diphosphate + L-Asparagine (R00483, EC 6.3.1.1). Catalysed by aspartate--ammonia ligase: KBW87_07650.
- L-Aspartate => L-Asparagine. ATP + L-Aspartate + L-Glutamine + H2O <=> AMP + Diphosphate + L-Asparagine + L-Glutamate (R00578, EC 6.3.5.4). Catalysed by asparagine synthase (glutamine-hydrolysing): asnB (KBW87_00720).
- L-Glutamate => L-Glutamine. ATP + L-Glutamate + Ammonia <=> ADP + Orthophosphate + L-Glutamine (R00253, EC 6.3.1.2). Catalysed by glutamine synthetase: glnA (KBW87_03010).
- Glycine <=> L-Serine. 5,10-Methylenetetrahydrofolate + Glycine + H2O <=> Tetrahydrofolate + L-Serine (R00945, EC 2.1.2.1). Catalysed by glycine hydroxymethyltransferase: KBW87_09195.

Modules complete in this genome:
- Glycolysis, core module involving three-carbon compounds (M00002)
- PRPP biosynthesis, ribose-5P => PRPP (M00005)
- Lysine biosynthesis, acetyl-DAP pathway, aspartate => lysine (M00525)
